Shigella_0 (cgj-tang/MAMBO_MCMC_run): Phenylpropanoid biosynthesis
Organism: Shigella flexneri 2002017
4 reactions and 1 gene.
The model file names no subsystems; reactions are grouped by the subsystem or pathway that their identifiers have in BiGG, VMH, KEGG or MetaCyc, so a group may be only a fragment of its pathway.

- H2O + NAD + Sinapaldehyde ⇌ NADH + 2 H+ + Sinapate in the cytosol_0. sinapoyl aldehyde:NAD oxidoreductase (EC 1.2.1.68), encoded by fig|591020.3.peg.1485.
- H2O + NADP + Sinapaldehyde ⇌ NADPH + 2 H+ + Sinapate in the cytosol_0. sinapoyl aldehyde:NADP oxidoreductase (EC 1.2.1.68), encoded by fig|591020.3.peg.1485.
- H2O + NAD + Ferulaldehyde ⇌ NADH + 2 H+ + Ferulate in the cytosol_0. Coniferyl aldehyde:NAD oxidoreductase (EC 1.2.1.68), encoded by fig|591020.3.peg.1485.
- H2O + NADP + Ferulaldehyde ⇌ NADPH + 2 H+ + Ferulate in the cytosol_0. Coniferyl aldehyde:NADP oxidoreductase (EC 1.2.1.68), encoded by fig|591020.3.peg.1485.